Folate biosynthesis in Saccharomyces cerevisiae S288C
Subsystem of The Consensus Genome-Scale Metabolic Model of Yeast (hongzhonglu/digital_cell_course), a genome-scale metabolic model of Saccharomyces cerevisiae S288C. It holds 10 reactions and 8 genes.

reaction | equation | compartment | EC | gene rule | PMID
4-amino-4-deoxychorismate synthase | chorismate + L-glutamine => 4-amino-4-deoxychorismate + L-glutamate | cytoplasm | 2.6.1.85 | ABZ1 | -
4-aminobenzoate synthase | 4-amino-4-deoxychorismate => 4-aminobenzoate + H+ + pyruvate | cytoplasm | 4.1.3.38 | ABZ2 | -
dihydrofolate synthase | 7,8-dihydropteroate + ATP + L-glutamate => ADP + dihydrofolic acid + H+ + phosphate | cytoplasm | 6.3.2.12 | FOL3 | 11731153
dihydrofolate reductase | dihydrofolic acid + H+ + NADPH => NADP(+) + THF | cytoplasm | 1.5.1.3 | DFR1 | -
dihydroneopterin aldolase | 7,8-dihydroneopterin => 2-amino-6-(hydroxymethyl)-7,8-dihydropteridin-4-ol + glycolaldehyde | mitochondrion | 2.5.1.15, 2.7.6.3, 4.1.2.25 | FOL1 | -
dihydropteroate synthase | 2-amino-6-(hydroxymethyl)-7,8-dihydropteridin-4-ol + 4-aminobenzoate => 7,8-dihydropteroate + H2O | mitochondrion | 2.5.1.15, 2.7.6.3, 4.1.2.25 | FOL1 | -
GTP cyclohydrolase I | GTP + H2O => 7,8-dihydroneopterin 3'-triphosphate + formate + H+ | cytoplasm | 3.5.4.16 | FOL2 | -
alkaline phosphatase (dihydroneopterin) | 7,8-dihydroneopterin 3'-triphosphate + 3 H2O => 7,8-dihydroneopterin + 2 H+ + 3 phosphate | cytoplasm | 3.1.3.1, 3.1.3.54, 3.1.7.6 | PHO8 | -
dihydroneopterin triphosphate pyrophosphatase | 7,8-dihydroneopterin 3'-triphosphate + H2O => 7,8-dihydroneopterin 3'-phosphate + diphosphate + H+ | cytoplasm | - | - | -
dihydroneopterin monophosphate dephosphorylase | 7,8-dihydroneopterin 3'-phosphate + H2O => 7,8-dihydroneopterin + phosphate | cytoplasm | 3.6.-.- | GET3 | -

Genes: ABZ1, ABZ2, PHO8, DFR1, FOL3, FOL1, GET3, FOL2